De Novo Triacylglycerol Biosynthesis TG(20:0/22:0/i-14:0) (SMP0109255, PW110298)

Organism: Bos taurus
Category: Metabolic

Description
A triglyceride (TG, triacylglycerol, TAG, or triacylglyceride) is an ester derived from glycerol and three fatty acids. Triglycerides are the main constituents of body fat in humans and other animals, as well as vegetable fat. They are also present in the blood to enable the bidirectional transference of adipose fat and blood glucose from the liver, and are a major component of human skin oils (Wikipedia). De novo biosynthesis of triglycerides is also known as the phosphatidic acid pathway, and it is mainly associated with the liver and adipose tissue. All membrane-localized enzymes are coloured dark green in the image. First, dihydroxyacetone phosphate (or glycerone phosphate) from glycolysis is used by the cytosolic enzyme glycerol-3-phosphate dehydrogenase [NAD(+)] to synthesize sn-glycerol 3-phosphate. Second, the mitochondrial outer membrane enzyme glycerol-3-phosphate acyltransferase esterifies an acyl-group to the sn-1 position of sn-glycerol 3-phosphate to form 1-acyl-sn-glycerol 3-phosphate (lysophosphatidic acid or LPA). The next three steps are localized to the endoplasmic reticulum membrane. The enzyme 1-acyl-sn-glycerol-3-phosphate acyltransferase converts LPA into phosphatidic acid (1,2-diacyl-sn-glycerol 3-phosphate) by esterifying an acyl-group to the sn-2 position of the glycerol backbone. Next, magnesium-dependent phosphatidate phosphatase catalyzes the conversion of phosphatidic acid into diacylglycerol. Last, the enzyme diacylglycerol O-acyltransferase synthesizes triacylglycerol from diacylglycerol and a fatty acyl-CoA.

Reactions and transport
1. NADH + Dihydroxyacetone phosphate + Hydrogen Ion => NAD + Glycerol 3-phosphate; enzyme: Glycerol-3-phosphate dehydrogenase [NAD(+)], cytoplasmic (GPD1)
2. Eicosanoyl-CoA + Glycerol 3-phosphate => Coenzyme A + LPA(20:0/0:0); enzyme: Dihydroxyacetone phosphate acyltransferase (GNPAT)
3. Transport: LPA(20:0/0:0) [Mitochondrial Outer Membrane] => LPA(20:0/0:0) [Endoplasmic Reticulum Membrane]
4. LPA(20:0/0:0) + Docosanoyl-CoA => Coenzyme A + PA(20:0/22:0); enzyme: 1-acyl-sn-glycerol-3-phosphate acyltransferase alpha (AGPAT1)
5. Water + PA(20:0/22:0) => Phosphate + DG(20:0/22:0/0:0); enzyme: Lipin 1 (LPIN1)
6. Isotetradecanoyl-CoA + DG(20:0/22:0/0:0) => TG(20:0/22:0/i-14:0) + Coenzyme A; enzyme: Diacylglycerol O-acyltransferase 1 (DGAT1)

Linked pathways
Glycolysis via Dihydroxyacetone phosphate

Proteins
Glycerol-3-phosphate dehydrogenase [NAD(+)], cytoplasmic (GPD1, Q5EA88); Dihydroxyacetone phosphate acyltransferase (GNPAT, A4IF87); Lipin 1 (LPIN1, E1BPE8); Diacylglycerol O-acyltransferase 1 (DGAT1, Q8MK44); 1-acyl-sn-glycerol-3-phosphate acyltransferase alpha (AGPAT1, Q95JH2)

Metabolites
Coenzyme A; DG(20:0/22:0/0:0); Dihydroxyacetone phosphate; Docosanoyl-CoA; Eicosanoyl-CoA; Glycerol 3-phosphate; Hydrogen Ion; Isotetradecanoyl-CoA; LPA(20:0/0:0); NAD; NADH; PA(20:0/22:0); Phosphate; TG(20:0/22:0/i-14:0); Water